L-ornithine biosynthesis I in an organism or community that the file does not name
Subsystem of MAGs_co_8030 (ParkinsonLab/ChickenGIT_modeling), a genome-scale metabolic model of an organism or community that the file does not name. It holds 3 reactions and 1 gene.

1. Acetyl-CoA:L-glutamate N-acetyltransferase, EC 2.3.1.1
   L-Glutamate + Acetyl-CoA → H+ + CoA + N-Acetyl-L-glutamate  (cytosol)
   Genes: MAGs_co_8030_fna24_1650_496

2. ATP:N-acetyl-L-glutamate 5-phosphotransferase, EC 2.7.2.8
   ATP + N-Acetyl-L-glutamate ⇌ ADP + n-acetylglutamyl-phosphate  (cytosol)

3. N-acetyl-L-glutamate-5-semialdehyde:NADP+ 5-oxidoreductase (phosphrylating), EC 1.2.1.38
   Phosphate + NADP + 2-Acetamido-5-oxopentanoate ⇌ H+ + NADPH + n-acetylglutamyl-phosphate  (cytosol)